One subsystem of 1313.39228 (emmamglass/Bacterial_Pathogens_GENRE_Database), a genome-scale metabolic model of an organism or community that the file does not name: 12 reactions and 3 genes.
The model file names no subsystems; reactions are grouped by the subsystem or pathway that their identifiers have in BiGG, VMH, KEGG or MetaCyc, so a group may be only a fragment of its pathway.
Identifiers like snt:SPT_1348 are KEGG genes, often of other species, which seem to stand in for this genome's matching genes.

- L-Valine + 2-Oxoglutarate <-> 3-Methyl-2-oxobutanoate + L-Glutamate in the cytosol. Valine Transaminase (EC 2.6.1.42, 2.6.1.6), encoded by snt:SPT_1348.
- L-Isoleucine + 2-Oxoglutarate <-> 3MOP + L-Glutamate in the cytosol. Isoleucine Transaminase (EC 2.6.1.42), encoded by snt:SPT_1348.
- L-Leucine + 2-Oxoglutarate <-> 4MOP + L-Glutamate in the cytosol. BRANCHED-CHAINAMINOTRANSFERLEU-RXN (EC 2.6.1.42, 2.6.1.6, 2.6.1.67), encoded by snt:SPT_1348.
- TPP + H+ + 4MOP <-> 3-Methyl-1-hydroxybutyl-TPP + CO2 in the cytosol. 3-methyl-2-oxobutanoate dehydrogenase, 4-Methyl-2-oxopentanoate transforming (EC 1.2.4.4), encoded by ara:Arad_3395.
- Lipoamide + 3-Methyl-1-hydroxybutyl-TPP <-> S-(3-Methylbutanoyl)-dihydrolipoamide-E + TPP + H+ in the cytosol. rxn07433 (EC 1.2.4.4), encoded by ara:Arad_3395.
- 2-Methyl-1-hydroxybutyl-TPP + Lipoamide <-> S-(2-Methylbutanoyl)-dihydrolipoamide-E + TPP + H+ in the cytosol. rxn07435 (EC 1.2.4.4), encoded by ara:Arad_3395.
- TPP + H+ + 3MOP <-> CO2 + 2-Methyl-1-hydroxybutyl-TPP in the cytosol. 3-methyl-2-oxobutanoate dehydrogenase, 3-Methyl-2-oxopentanoate transforming (EC 1.2.4.4), encoded by ara:Arad_3395.
- 2-Methyl-1-hydroxypropyl-TPP + Lipoamide <-> TPP + S-(2-Methylpropionyl)-dihydrolipoamide in the cytosol. 3-methyl-2-oxobutanoate dehydrogenase, 2-Methyl-1-hydroxypropyl-ThPP transforming (EC 1.2.4.4), encoded by ara:Arad_3395.
- TPP + H+ + 3-Methyl-2-oxobutanoate <-> CO2 + 2-Methyl-1-hydroxypropyl-TPP in the cytosol. 3-methyl-2-oxobutanoate dehydrogenase (EC 1.2.4.4), encoded by ara:Arad_3395.
- Methacrylyl-CoA + H2O <-> (S)-3-Hydroxyisobutyryl-CoA in the cytosol. (S)-3-Hydroxyisobutyryl-CoA hydro-lyase (EC 4.2.1.17), encoded by dex:HWD60_13890.
- Dimethylacryloyl-CoA + H2O <-> 3-Hydroxyisovaleryl-CoA in the cytosol. Enoyl-Coa Hydratase, 3-Hydroxyisovaleryl-Coa Forming (EC 4.2.1.17), encoded by dex:HWD60_13890.
- 2-methyl-3-hydroxy-butyryl-CoA <-> Tiglyl-CoA + H2O in the cytosol. Unsaturated Acyl-Coa Hydratase (EC 4.2.1.17), encoded by dex:HWD60_13890.

Genes: snt:SPT_1348, dex:HWD60_13890, ara:Arad_3395

Subsystem: Valine, leucine and isoleucine degradation